# Cardiolipin Biosynthesis CL(11:0/i-18:0/21:0/a-25:0) (SMP0615418)

Organism: Rattus norvegicus
Category: Metabolite Pathway / Metabolic
Propagated by homology from SMP0188616

## Summary
Cardiolipin (CL) is an important component of the inner mitochondrial membrane where it constitutes about 20% of the total lipid composition. It is essential for the optimal function of numerous enzymes that are involved in mitochondrial energy metabolism (Wikipedia). Cardiolipin biosynthesis occurs mainly in the mitochondria, but there also exists an alternative synthesis route for CDP-diacylglycerol that takes place in the endoplasmic reticulum. This second route may supplement this pathway. All membrane-localized enzymes are coloured dark green in the image. First, dihydroxyacetone phosphate (or glycerone phosphate) from glycolysis is used by the cytosolic enzyme glycerol-3-phosphate dehydrogenase [NAD(+)] to synthesize sn-glycerol 3-phosphate. Second, the mitochondrial outer membrane enzyme glycerol-3-phosphate acyltransferase esterifies an acyl-group to the sn-1 position of sn-glycerol 3-phosphate to form 1-acyl-sn-glycerol 3-phosphate (lysophosphatidic acid or LPA). Third, the enzyme 1-acyl-sn-glycerol-3-phosphate acyltransferase converts LPA into phosphatidic acid (PA or 1,2-diacyl-sn-glycerol 3-phosphate) by esterifying an acyl-group to the sn-2 position of the glycerol backbone. PA is then transferred to the inner mitochondrial membrane to continue cardiolipin synthesis. Fourth, magnesium-dependent phosphatidate cytidylyltransferase catalyzes the conversion of PA into CDP-diacylglycerol. Fifth, CDP-diacylglycerol--glycerol-3-phosphate 3-phosphatidyltransferase synthesizes phosphatidylglycerophosphate (PGP). Sixth, phosphatidylglycerophosphatase and protein-tyrosine phosphatase dephosphorylates PGP to form phosphatidylglycerol (PG). Last, cardiolipin synthase catalyzes the synthesis of cardiolipin by transferring a phosphatidyl group from a second CDP-diacylglycerol to PG. It requires a divalent metal cation cofactor.

## References
PMID 15057822, PMID 22673903, PMID 15489334, PMID 15632090